# Histidine metabolism - Alteromonas macleodii Balearic Sea AD45
KEGG pathway amb00340
Organism: Alteromonas macleodii Balearic Sea AD45 (Prokaryotes > Bacteria > other Gammaproteobacteria > Alteromonas)
Derived from the reference map by orthology, which does not show that the pathway is active here.
Class: Metabolism > Amino acid metabolism

Histidine biosynthesis, PRPP => histidine (module M00026, complete in this genome)
Step 1: 5-Phospho-alpha-D-ribose 1-diphosphate <=> 1-(5-Phospho-D-ribosyl)-ATP. 1-(5-Phospho-D-ribosyl)-ATP + Diphosphate <=> ATP + 5-Phospho-alpha-D-ribose 1-diphosphate (R01071, EC 2.4.2.17). Catalysed by ATP phosphoribosyltransferase: hisG (AMBAS45_12655).
Step 2: 1-(5-Phospho-D-ribosyl)-ATP => Phosphoribosyl-AMP. 1-(5-Phospho-D-ribosyl)-ATP + H2O <=> Phosphoribosyl-AMP + Diphosphate (R04035, EC 3.6.1.31). Catalysed by phosphoribosyl-AMP cyclohydrolase / phosphoribosyl-ATP pyrophosphohydrolase: AMBAS45_12690.
Step 3: Phosphoribosyl-AMP => 5-(5-Phospho-D-ribosylaminoformimino)-1-(5-phosphoribosyl)-imidazole-4-carboxamide. Phosphoribosyl-AMP + H2O <=> 5-(5-Phospho-D-ribosylaminoformimino)-1-(5-phosphoribosyl)-imidazole-4-carboxamide (R04037, EC 3.5.4.19). Catalysed by phosphoribosyl-AMP cyclohydrolase / phosphoribosyl-ATP pyrophosphohydrolase: AMBAS45_12690.
Step 4: 5-(5-Phospho-D-ribosylaminoformimino)-1-(5-phosphoribosyl)-imidazole-4-carboxamide <=> N-(5'-Phospho-D-1'-ribulosylformimino)-5-amino-1-(5''-phospho-D-ribosyl)-4-imidazolecarboxamide (R04640, EC 5.3.1.16). Catalysed by phosphoribosylformimino-5-aminoimidazole carboxamide ribotide isomerase: AMBAS45_12680.
Step 5: N-(5'-Phospho-D-1'-ribulosylformimino)-5-amino-1-(5''-phospho-D-ribosyl)-4-imidazolecarboxamide => D-erythro-1-(Imidazol-4-yl)glycerol 3-phosphate. N-(5'-Phospho-D-1'-ribulosylformimino)-5-amino-1-(5''-phospho-D-ribosyl)-4-imidazolecarboxamide + L-Glutamine <=> D-erythro-1-(Imidazol-4-yl)glycerol 3-phosphate + 1-(5'-Phosphoribosyl)-5-amino-4-imidazolecarboxamide + L-Glutamate (R04558, EC 4.3.2.10). Catalysed by imidazole glycerol-phosphate synthase subunit HisF: AMBAS45_12685; imidazole glycerol-phosphate synthase subunit HisH: AMBAS45_12675.
Step 6: D-erythro-1-(Imidazol-4-yl)glycerol 3-phosphate => 3-(Imidazol-4-yl)-2-oxopropyl phosphate. D-erythro-1-(Imidazol-4-yl)glycerol 3-phosphate <=> 3-(Imidazol-4-yl)-2-oxopropyl phosphate + H2O (R03457, EC 4.2.1.19). Catalysed by imidazoleglycerol-phosphate dehydratase / histidinol-phosphatase: AMBAS45_12670.
Step 7: 3-(Imidazol-4-yl)-2-oxopropyl phosphate <=> L-Histidinol phosphate. L-Histidinol phosphate + 2-Oxoglutarate <=> 3-(Imidazol-4-yl)-2-oxopropyl phosphate + L-Glutamate (R03243, EC 2.6.1.9). Catalysed by histidinol-phosphate aminotransferase: AMBAS45_11495, AMBAS45_12665, AMBAS45_16200.
Step 8: L-Histidinol phosphate => L-Histidinol. L-Histidinol phosphate + H2O <=> L-Histidinol + Orthophosphate (R03013, EC 3.1.3.15). Catalysed by imidazoleglycerol-phosphate dehydratase / histidinol-phosphatase: AMBAS45_12670.
Step 9: L-Histidinol => L-Histidinal. L-Histidinol + NAD+ <=> L-Histidinal + NADH + H+ (R03012, EC 1.1.1.23). Catalysed by histidinol dehydrogenase: AMBAS45_12660.
Step 10: L-Histidinal => L-Histidine. L-Histidinal + H2O + NAD+ <=> L-Histidine + NADH + H+ (R01163, EC 1.1.1.23). Catalysed by histidinol dehydrogenase: AMBAS45_12660.

Histidine degradation, histidine => N-formiminoglutamate => glutamate (module M00045, complete in this genome)
Step 1: L-Histidine => Urocanate. L-Histidine <=> Urocanate + Ammonia (R01168, EC 4.3.1.3). Catalysed by histidine ammonia-lyase: AMBAS45_04195.
Step 2: Urocanate => 4-Imidazolone-5-propanoate. 4-Imidazolone-5-propanoate <=> Urocanate + H2O (R02914, EC 4.2.1.49). Catalysed by urocanate hydratase: AMBAS45_04190.
Step 3: 4-Imidazolone-5-propanoate => N-Formimino-L-glutamate. 4-Imidazolone-5-propanoate + H2O <=> N-Formimino-L-glutamate (R02288, EC 3.5.2.7). Catalysed by imidazolonepropionase: AMBAS45_04180.
Step 4: N-Formimino-L-glutamate => N-Formyl-L-glutamate. Reaction R02286. No gene is listed for this step.
Step 5: N-Formyl-L-glutamate => L-Glutamate. Reaction R00525. No gene is listed for this step.
- Alternative to steps 4-5: N-Formimino-L-glutamate => L-Glutamate. N-Formimino-L-glutamate + H2O <=> L-Glutamate + Formamide (R02285, EC 3.5.3.8). Catalysed by formiminoglutamase: AMBAS45_04175.

Further reactions
- L-Glutamate + L-Cysteine => gamma-L-Glutamyl-L-cysteine. ATP + L-Glutamate + L-Cysteine <=> ADP + Orthophosphate + gamma-L-Glutamyl-L-cysteine (R00894, EC 6.3.2.2). Catalysed by glutamate---cysteine ligase: AMBAS45_05700.
- Imidazole-4-acetaldehyde => Imidazole-4-acetate. Imidazole-4-acetaldehyde + NAD+ + H2O <=> Imidazole-4-acetate + NADH + H+ (R04065, EC 1.2.1.3). Catalysed by aldehyde dehydrogenase (NAD+): AMBAS45_02400.
- N-Formyl-L-aspartate => L-Aspartate. N-Formyl-L-aspartate + H2O <=> Formate + L-Aspartate (R00526, EC 3.5.1.15). Catalysed by aspartoacylase: AMBAS45_14605.

Modules complete in this genome
- Histidine biosynthesis, PRPP => histidine (M00026)
- Histidine degradation, histidine => N-formiminoglutamate => glutamate (M00045)
